Pathway: Alanine, aspartate and glutamate metabolism - Mannheimia haemolytica D153
KEGG pathway mhae00250
Organism: Mannheimia haemolytica D153 (Prokaryotes > Bacteria > other Gammaproteobacteria > Mannheimia)
Projected from a reference pathway through KEGG orthologs, so not all of it need apply to this organism.
Class: Metabolism > Amino acid metabolism

Reactions:
Succinate semialdehyde => Succinate. Succinate semialdehyde + NAD+ + H2O <=> Succinate + NADH + H+ (R00713, EC 1.2.1.16). Catalysed by succinate-semialdehyde dehydrogenase / glutarate-semialdehyde dehydrogenase: gabD (F382_06945).
Succinate semialdehyde => Succinate. Succinate semialdehyde + NADP+ + H2O <=> Succinate + NADPH + H+ (R00714, EC 1.2.1.16, 1.2.1.79). Catalysed by succinate-semialdehyde dehydrogenase / glutarate-semialdehyde dehydrogenase: gabD.
L-Glutamate <=> Ammonia + 2-Oxoglutarate. L-Glutamate + NADP+ + H2O <=> 2-Oxoglutarate + Ammonia + NADPH + H+ (R00248, EC 1.4.1.4). Catalysed by glutamate dehydrogenase (NADP+): F382_00620.
L-Glutamate => L-Glutamine. ATP + L-Glutamate + Ammonia <=> ADP + Orthophosphate + L-Glutamine (R00253, EC 6.3.1.2). Catalysed by glutamine synthetase: glnA (F382_09230).
L-Glutamine => Ammonia + L-Glutamate. L-Glutamine + H2O <=> L-Glutamate + Ammonia (R00256, EC 6.3.5.5). Catalysed by carbamoyl-phosphate synthase large subunit: carB (F382_07935); carbamoyl-phosphate synthase small subunit: F382_07930.
L-Glutamine => Carbamoyl phosphate. 2 ATP + L-Glutamine + HCO3- + H2O <=> 2 ADP + Orthophosphate + L-Glutamate + Carbamoyl phosphate (R00575, EC 6.3.5.5). Catalysed by carbamoyl-phosphate synthase large subunit: carB; carbamoyl-phosphate synthase small subunit: F382_07930.
L-Glutamine => D-Glucosamine 6-phosphate. L-Glutamine + D-Fructose 6-phosphate <=> L-Glutamate + D-Glucosamine 6-phosphate (R00768, EC 2.6.1.16). Catalysed by glutamine---fructose-6-phosphate transaminase (isomerizing): F382_07065.
L-Glutamine => 5-Phosphoribosylamine. 5-Phosphoribosylamine + Diphosphate + L-Glutamate <=> L-Glutamine + 5-Phospho-alpha-D-ribose 1-diphosphate + H2O (R01072, EC 2.4.2.14). Catalysed by amidophosphoribosyltransferase: F382_13405.
(S)-1-Pyrroline-5-carboxylate <=> L-Glutamate. (S)-1-Pyrroline-5-carboxylate + NAD+ + 2 H2O <=> L-Glutamate + NADH + H+ (R00707, EC 1.2.1.88). Catalysed by RHH-type transcriptional regulator, proline utilization regulon repressor / proline dehydrogenase / delta 1-pyrroline-5-carboxylate dehydrogenase: putA (F382_09395).
(S)-1-Pyrroline-5-carboxylate <=> L-Glutamate. (S)-1-Pyrroline-5-carboxylate + NADP+ + 2 H2O <=> L-Glutamate + NADPH + H+ (R00708, EC 1.2.1.88). Catalysed by RHH-type transcriptional regulator, proline utilization regulon repressor / proline dehydrogenase / delta 1-pyrroline-5-carboxylate dehydrogenase: putA.
L-Alanine <=> Pyruvate. L-Alanine + 2-Oxoglutarate <=> Pyruvate + L-Glutamate (R00258, EC 2.6.1.2). Catalysed by alanine-synthesizing transaminase: F382_04115.
L-Aspartate <=> Oxaloacetate. L-Aspartate + 2-Oxoglutarate <=> Oxaloacetate + L-Glutamate (R00355, EC 2.6.1.1). Catalysed by aspartate aminotransferase: F382_01480.
L-Aspartate => L-Asparagine. ATP + L-Aspartate + Ammonia <=> AMP + Diphosphate + L-Asparagine (R00483, EC 6.3.1.1). Catalysed by aspartate--ammonia ligase: F382_07880.
L-Asparagine => L-Aspartate. L-Asparagine + H2O <=> L-Aspartate + Ammonia (R00485, EC 3.5.1.1). Catalysed by L-asparaginase: F382_01110, F382_05260.
L-Aspartate => Fumarate. L-Aspartate <=> Fumarate + Ammonia (R00490, EC 4.3.1.1). Catalysed by aspartate ammonia-lyase: aspA (F382_04785).
L-Aspartate <=> D-Aspartate (R00491, EC 5.1.1.13). Catalysed by aspartate racemase: F382_06955.
L-Aspartate => N6-(1,2-Dicarboxyethyl)-AMP. GTP + IMP + L-Aspartate <=> GDP + Orthophosphate + N6-(1,2-Dicarboxyethyl)-AMP (R01135, EC 6.3.4.4). Catalysed by adenylosuccinate synthase: F382_03690.
N6-(1,2-Dicarboxyethyl)-AMP => Fumarate. N6-(1,2-Dicarboxyethyl)-AMP <=> Fumarate + AMP (R01083, EC 4.3.2.2). Catalysed by adenylosuccinate lyase: F382_02650.
L-Aspartate => N-(L-Arginino)succinate. ATP + L-Citrulline + L-Aspartate <=> AMP + Diphosphate + N-(L-Arginino)succinate (R01954, EC 6.3.4.5). Catalysed by argininosuccinate synthase: F382_13390.
N-(L-Arginino)succinate => Fumarate. N-(L-Arginino)succinate <=> Fumarate + L-Arginine (R01086, EC 4.3.2.1). Catalysed by argininosuccinate lyase: F382_05180.

Compounds on the reference map, across all species:
Ammonia; Pyruvate; L-Glutamate; 2-Oxoglutarate; Oxaloacetate; L-Alanine; Succinate; L-Aspartate; L-Glutamine; Fumarate; L-Asparagine; Citrate; Carbamoyl phosphate; Succinate semialdehyde; 4-Aminobutanoate; D-Glucosamine 6-phosphate; D-Aspartate; N-Carbamoyl-L-aspartate; 2-Oxoglutaramate; N-Acetyl-L-aspartate; 2-Oxosuccinamate; 5-Phosphoribosylamine; N-(L-Arginino)succinate; N6-(1,2-Dicarboxyethyl)-AMP; (S)-1-Pyrroline-5-carboxylate; N-Acetylaspartylglutamate; beta-Citryl-L-glutamate; N-Acetylaspartylglutamylglutamate

Related pathways:
Glycolysis / Gluconeogenesis; Citrate cycle (TCA cycle); Arginine biosynthesis; Purine metabolism; Pyrimidine metabolism; Glycine, serine and threonine metabolism; Monobactam biosynthesis; Lysine biosynthesis; Arginine and proline metabolism; Histidine metabolism; Cyanoamino acid metabolism; D-Amino acid metabolism; Glutathione metabolism; Amino sugar and nucleotide sugar metabolism; Pyruvate metabolism; Glyoxylate and dicarboxylate metabolism; Butanoate metabolism; C5-Branched dibasic acid metabolism; Nicotinate and nicotinamide metabolism; Pantothenate and CoA biosynthesis; Porphyrin metabolism; Nitrogen metabolism
